# Cardiolipin Biosynthesis CL(15:1(11Z)/15:1(11Z)/16:0/26:0) (PW011839)

Organism: Saccharomyces cerevisiae S288C
Source: YMDB

## Reactions of these enzymes among the pathway's metabolites
1. PA(15:1(11Z)/15:1(11Z)) + Hydrogen Ion + Cytidine triphosphate => Pyrophosphate + CDP-DG(15:1(11Z)/15:1(11Z)); enzyme: Phosphatidate cytidylyltransferase (CDS1), Phosphatidate cytidylyltransferase, mitochondrial (TAM41)
2. CDP-DG(15:1(11Z)/15:1(11Z)) + Glycerol 3-phosphate => PGP(15:1(11Z)/15:1(11Z)) + Hydrogen Ion + Cytidine monophosphate; enzyme: CDP-diacylglycerol--glycerol-3-phosphate 3-phosphatidyltransferase (PGS1)
3. PGP(15:1(11Z)/15:1(11Z)) + Water => Phosphate + PG(15:1(11Z)/15:1(11Z)); enzyme: Phosphatidylglycerophosphatase GEP4, mitochondrial (GEP4)
4. PG(15:1(11Z)/15:1(11Z)) + CDP-DG(16:0/26:0) => Cytidine monophosphate + Hydrogen Ion + CL(15:1(11Z)/15:1(11Z)/16:0/26:0); enzyme: Cardiolipin synthase (CRD1)
5. CL(15:1(11Z)/15:1(11Z)/16:0/26:0) => 1-MLCL(0:0/16:0/16:0/16:0); enzyme: Cld1p (N1P9W4)
6. 2-MLCL(16:0/16:0/16:0/0:0) => CL(15:1(11Z)/15:1(11Z)/16:0/26:0); enzyme: Taz1p (N1NWI7)

## Proteins
Probable 1-acyl-sn-glycerol-3-phosphate acyltransferase (SLC1, YDL052C, P33333); Glycerol-3-phosphate O-acyltransferase 1 (GPT1, YBL011W, P32784); Glycerol-3-phosphate O-acyltransferase 2 (GPT2, YKR067W, P36148); Lysophospholipid acyltransferase (ALE1, YOR175C, Q08548); CDP-diacylglycerol--glycerol-3-phosphate 3-phosphatidyltransferase (PGS1, YCL004W, P25578); Phosphatidate cytidylyltransferase (CDS1, YBR029C, P38221); Cardiolipin synthase (CRD1, YDL142C, Q07560); Lipase 5 (TGL5, YOR081C, Q12043); Lipase 4 (TGL4, YKR089C, P36165); Phosphatidylglycerophosphatase GEP4, mitochondrial (GEP4, YHR100C, P38812); Taz1p (N1NWI7); Cld1p (N1P9W4); Mitochondrial distribution and morphology protein 35 (MDM35, YKL053C-A, O60200); Mitochondrial distribution and morphology protein 10 (MDM10, YAL010C, P18409); Maintenance of mitochondrial morphology protein 1 (MMM1, YLL006W, P41800); Mitochondrial distribution and morphology protein 34 (MDM34, YGL219C, P53083); Phosphatidate cytidylyltransferase, mitochondrial (TAM41, YGR046W, P53230); Protein UPS1, mitochondrial (UPS1, YLR193C, Q05776); Lysophosphatidic acid:oleoyl-CoA acyltransferase 1 (LOA1, YPR139C, Q06508); Mitochondrial distribution and morphology protein 12 (MDM12, YOL009C, Q92328)

## Metabolites
Coenzyme A; Glycerol 3-phosphate; Pyrophosphate; LPA(16:0/0:0); Cytidine triphosphate; Palmityl-CoA; Dihydroxyacetone phosphate; Cytidine monophosphate; NADPH; NADP; hexadec-2-enoyl-CoA; palmitoyl-CoA; hydron; water; phosphate; PA(16:0/16:1(9Z)); CL(15:1(11Z)/15:1(11Z)/16:0/26:0); 1-MLCL(0:0/16:0/16:0/16:0); 2-MLCL(16:0/16:0/16:0/0:0); CDP-DG(15:1(11Z)/15:1(11Z)); CDP-DG(16:0/26:0); PA(15:1(11Z)/15:1(11Z)); PGP(15:1(11Z)/15:1(11Z)); PG(15:1(11Z)/15:1(11Z)); Glycerone phosphate